Thiamine metabolism - Chlamydia pneumoniae CWL029
KEGG pathway cpn00730
Organism: Chlamydia pneumoniae CWL029 (Prokaryotes > Bacteria > Chlamydiota > Chlamydia)
Genes are placed on KEGG's reference pathway by orthology. The organism may not use every step.
Class: Metabolism > Metabolism of cofactors and vitamins

[Reactions]
  Thiamin diphosphate => Thiamin triphosphate. Thiamin diphosphate + ADP <=> Thiamin triphosphate + AMP (R11319, EC 2.7.4.3). Catalysed by adenylate kinase: adk (CPn_0244).
  D-Glyceraldehyde 3-phosphate + Pyruvate => 1-Deoxy-D-xylulose 5-phosphate. Pyruvate + D-Glyceraldehyde 3-phosphate <=> 1-Deoxy-D-xylulose 5-phosphate + CO2 (R05636, EC 2.2.1.7). Catalysed by 1-deoxy-D-xylulose-5-phosphate synthase: tktB_2 (CPn_1060).
  [Enzyme]-cysteine + L-Cysteine => [Enzyme]-S-sulfanylcysteine. [Enzyme]-cysteine + L-Cysteine <=> [Enzyme]-S-sulfanylcysteine + L-Alanine (R07460, EC 2.8.1.7). Catalysed by cysteine desulfurase: yhfO (CPn_0396), yfhO_2 (CPn_0862).
